One subsystem of Path2Models BMID000000140227, a genome-scale metabolic model of Burkholderia mallei (strain NCTC 10247): 2 reactions and 7 genes.
The model assigns no subsystems; reactions are grouped by the KEGG pathway of their KEGG reaction, so a group may be only a fragment of its pathway. Arrows are two-way because the pipeline did not curate directions.

reaction | equation | compartment | EC | gene rule | PMID
L-tyrosine:2-oxoglutarate aminotransferase | 2-oxoglutarate + L-tyrosine zwitterion <=> 3-(4-hydroxyphenyl)pyruvate + L-glutamate | intracellular | 2.6.1.1, 2.6.1.5, 2.6.1.57, 2.6.1.9 | BMA10247_2764 or BMA10247_2927 or BMA10247_A0916 or BMA10247_A1762 or MetaCyc_GH97_4448_MONOMER or MetaCyc_GH97_5281_MONOMER | -
Prephenate:NAD+ oxidoreductase(decarboxylating) | prephenate + NAD(+) <=> NADH(2-) + CO(2) + 3-(4-hydroxyphenyl)pyruvate | intracellular | 1.3.1.12, 1.3.1.43, 1.3.1.52 | MetaCyc_GH97_199_MONOMER | -

Genes: BMA10247_2764, BMA10247_2927, BMA10247_A0916, BMA10247_A1762, MetaCyc_GH97_4448_MONOMER, MetaCyc_GH97_5281_MONOMER, MetaCyc_GH97_199_MONOMER

Subsystem: Novobiocin biosynthesis